AGORA2 Streptococcus mutans 1SM1: Terpenoid backbone biosynthesis
Organism: Streptococcus mutans 1SM1
6 reactions and 3 genes.

1. 4-(cytidine 5-diphospho)-2-C-methyl-D-erythritol kinase, EC 2.7.1.148
   4-(cytidine 5-diphospho)-2-C-methyl-D-erythritol + ATP -> 2-phospho-4-(cytidine 5-diphospho)-2-C-methyl-D-erythritol + ADP + H+  (cytosol)
   Genes: SMU21_RS01650

2. Hexaprenyl-pyrophosphate-synthase, EC 2.5.1.83
   Farnesyl diphosphate + 3 Isopentenyl diphosphate -> all-trans-Hexaprenyl diphosphate + 3 Diphosphate  (cytosol)

3. trans-hexaprenyltranstransferase, EC 2.5.1.30
   all-trans-Hexaprenyl diphosphate + Isopentenyl diphosphate -> all-trans-Heptaprenyl diphosphate + Diphosphate  (cytosol)

4. all-trans-Heptaprenyltransferase, EC 2.5.1.90
   all-trans-Heptaprenyl diphosphate + Isopentenyl diphosphate -> all-trans-Octaprenyl diphosphate + Diphosphate  (cytosol)

5. dimethylallyl-diphosphate:leachianone-G 2-dimethylallyltransferase
   Dimethylallyl diphosphate + Leachianone G <-> Diphosphate + Sophoraflavanone G  (cytosol)
   Genes: SMU21_RS02885

6. S-prenyl-L-cysteine:oxygen oxidoreductase
   H2O + O2 + Prenyl-L-cysteine -> L-cysteine + Hydrogen peroxide + Prenal  (cytosol)
   Genes: msrA [WP_002264952.1]